Biosynthesis of secondary metabolites - Corynebacterium uberis (part 1 of 2)
KEGG pathway cuw01110
Organism: Corynebacterium uberis (Prokaryotes > Bacteria > Actinomycetota > Corynebacterium)
The steps and any description are KEGG's general ones. This genome's genes are matched to them by orthology.
Only part of this genome's gene assignments is listed here.
Class: Pathway map

Valine/isoleucine biosynthesis, pyruvate => valine / 2-oxobutanoate => isoleucine (module M00019, complete in this genome)
(1) Pyruvate <=> (S)-2-Acetolactate. (S)-2-Acetolactate + CO2 <=> 2 Pyruvate (R00226, EC 2.2.1.6). Catalysed by acetolactate synthase I/II/III large subunit: LH390_05045; acetolactate synthase I/III small subunit: ilvN (LH390_05050).
(2) (S)-2-Acetolactate <=> 3-Hydroxy-3-methyl-2-oxobutanoic acid (R05071, EC 1.1.1.86). Catalysed by ketol-acid reductoisomerase: ilvC (LH390_05055).
(3) 3-Hydroxy-3-methyl-2-oxobutanoic acid <=> (R)-2,3-Dihydroxy-3-methylbutanoate. (R)-2,3-Dihydroxy-3-methylbutanoate + NADP+ <=> 3-Hydroxy-3-methyl-2-oxobutanoic acid + NADPH + H+ (R04440, EC 1.1.1.86). Catalysed by ketol-acid reductoisomerase: ilvC.
* Alternative to steps 2-3: (S)-2-Acetolactate => (R)-2,3-Dihydroxy-3-methylbutanoate. (R)-2,3-Dihydroxy-3-methylbutanoate + NADP+ <=> (S)-2-Acetolactate + NADPH + H+ (R04439, EC 1.1.1.86). Catalysed by ketol-acid reductoisomerase: ilvC.
(4) (R)-2,3-Dihydroxy-3-methylbutanoate <=> 3-Methyl-2-oxobutanoic acid. (R)-2,3-Dihydroxy-3-methylbutanoate <=> 3-Methyl-2-oxobutanoic acid + H2O (R04441, EC 4.2.1.9). Catalysed by dihydroxy-acid dehydratase: ilvD (LH390_05030).
(5) 3-Methyl-2-oxobutanoic acid <=> L-Valine. L-Valine + 2-Oxoglutarate <=> 3-Methyl-2-oxobutanoic acid + L-Glutamate (R01214, EC 2.6.1.42). Catalysed by branched-chain amino acid aminotransferase: LH390_07800.
(6) New starting compound: 2-Oxobutanoate <=> (S)-2-Aceto-2-hydroxybutanoate. Pyruvate + 2-Oxobutanoate <=> (S)-2-Aceto-2-hydroxybutanoate + CO2 (R08648, EC 2.2.1.6). Catalysed by acetolactate synthase I/II/III large subunit: LH390_05045; acetolactate synthase I/III small subunit: ilvN.
(7) (S)-2-Aceto-2-hydroxybutanoate <=> (R)-3-Hydroxy-3-methyl-2-oxopentanoate (R05069, EC 1.1.1.86). Catalysed by ketol-acid reductoisomerase: ilvC.
(8) (R)-3-Hydroxy-3-methyl-2-oxopentanoate <=> (R)-2,3-Dihydroxy-3-methylpentanoate. (R)-2,3-Dihydroxy-3-methylpentanoate + NADP+ <=> (R)-3-Hydroxy-3-methyl-2-oxopentanoate + NADPH + H+ (R05068, EC 1.1.1.86). Catalysed by ketol-acid reductoisomerase: ilvC.
(9) (R)-2,3-Dihydroxy-3-methylpentanoate <=> (S)-3-Methyl-2-oxopentanoic acid. (R)-2,3-Dihydroxy-3-methylpentanoate <=> (S)-3-Methyl-2-oxopentanoic acid + H2O (R05070, EC 4.2.1.9). Catalysed by dihydroxy-acid dehydratase: ilvD.
(10) (S)-3-Methyl-2-oxopentanoic acid <=> L-Isoleucine. L-Isoleucine + 2-Oxoglutarate <=> (S)-3-Methyl-2-oxopentanoic acid + L-Glutamate (R02199, EC 2.6.1.42). Catalysed by branched-chain amino acid aminotransferase: LH390_07800.

Histidine biosynthesis, PRPP => histidine (module M00026, complete in this genome)
(1) 5-Phospho-alpha-D-ribose 1-diphosphate <=> 1-(5-Phospho-D-ribosyl)-ATP. 1-(5-Phospho-D-ribosyl)-ATP + Diphosphate <=> ATP + 5-Phospho-alpha-D-ribose 1-diphosphate (R01071, EC 2.4.2.17). Catalysed by ATP phosphoribosyltransferase: hisG (LH390_05850).
(2) 1-(5-Phospho-D-ribosyl)-ATP <=> Phosphoribosyl-AMP. 1-(5-Phospho-D-ribosyl)-ATP + H2O <=> Phosphoribosyl-AMP + Diphosphate (R04035, EC 3.6.1.31). Catalysed by phosphoribosyl-ATP pyrophosphohydrolase: LH390_05855.
(3) Phosphoribosyl-AMP <=> 5-(5-Phospho-D-ribosylaminoformimino)-1-(5-phosphoribosyl)-imidazole-4-carboxamide. Phosphoribosyl-AMP + H2O <=> 5-(5-Phospho-D-ribosylaminoformimino)-1-(5-phosphoribosyl)-imidazole-4-carboxamide (R04037, EC 3.5.4.19). Catalysed by phosphoribosyl-AMP cyclohydrolase: hisI (LH390_07310).
(4) 5-(5-Phospho-D-ribosylaminoformimino)-1-(5-phosphoribosyl)-imidazole-4-carboxamide <=> N-(5'-Phospho-D-1'-ribulosylformimino)-5-amino-1-(5''-phospho-D-ribosyl)-4-imidazolecarboxamide (R04640, EC 5.3.1.16). Catalysed by phosphoribosyl isomerase A: priA (LH390_07325).
(5) N-(5'-Phospho-D-1'-ribulosylformimino)-5-amino-1-(5''-phospho-D-ribosyl)-4-imidazolecarboxamide <=> D-erythro-1-(Imidazol-4-yl)glycerol 3-phosphate. N-(5'-Phospho-D-1'-ribulosylformimino)-5-amino-1-(5''-phospho-D-ribosyl)-4-imidazolecarboxamide + L-Glutamine <=> D-erythro-1-(Imidazol-4-yl)glycerol 3-phosphate + 1-(5'-Phosphoribosyl)-5-amino-4-imidazolecarboxamide + L-Glutamate (R04558, EC 4.3.2.10). Catalysed by imidazole glycerol-phosphate synthase subunit HisF: hisF (LH390_07315); imidazole glycerol-phosphate synthase subunit HisH: hisH (LH390_07330).
(6) D-erythro-1-(Imidazol-4-yl)glycerol 3-phosphate <=> 3-(Imidazol-4-yl)-2-oxopropyl phosphate. D-erythro-1-(Imidazol-4-yl)glycerol 3-phosphate <=> 3-(Imidazol-4-yl)-2-oxopropyl phosphate + H2O (R03457, EC 4.2.1.19). Catalysed by imidazoleglycerol-phosphate dehydratase: hisB (LH390_07345).
(7) 3-(Imidazol-4-yl)-2-oxopropyl phosphate <=> L-Histidinol phosphate. L-Histidinol phosphate + 2-Oxoglutarate <=> 3-(Imidazol-4-yl)-2-oxopropyl phosphate + L-Glutamate (R03243, EC 2.6.1.9). Catalysed by histidinol-phosphate aminotransferase: hisC (LH390_00620), LH390_07350.
(8) L-Histidinol phosphate <=> L-Histidinol. L-Histidinol phosphate + H2O <=> L-Histidinol + Orthophosphate (R03013, EC 3.1.3.15). Catalysed by histidinol-phosphatase: hisN (LH390_02990).
(9) L-Histidinol <=> L-Histidinal. L-Histidinol + NAD+ <=> L-Histidinal + NADH + H+ (R03012, EC 1.1.1.23). Catalysed by histidinol dehydrogenase: hisD (LH390_07355).
(10) L-Histidinal <=> L-Histidine. L-Histidinal + H2O + NAD+ <=> L-Histidine + NADH + H+ (R01163, EC 1.1.1.23). Catalysed by histidinol dehydrogenase: hisD.

C5 isoprenoid biosynthesis, non-mevalonate pathway (module M00096, complete in this genome)
(1) D-Glyceraldehyde 3-phosphate + Pyruvate <=> 1-Deoxy-D-xylulose 5-phosphate. Pyruvate + D-Glyceraldehyde 3-phosphate <=> 1-Deoxy-D-xylulose 5-phosphate + CO2 (R05636, EC 2.2.1.7). Catalysed by 1-deoxy-D-xylulose-5-phosphate synthase: dxs (LH390_06535).
(2) 1-Deoxy-D-xylulose 5-phosphate <=> 2-C-Methyl-D-erythritol 4-phosphate. 2-C-Methyl-D-erythritol 4-phosphate + NADP+ <=> 1-Deoxy-D-xylulose 5-phosphate + NADPH + H+ (R05688, EC 1.1.1.267). Catalysed by 1-deoxy-D-xylulose-5-phosphate reductoisomerase: dxr (LH390_07020).
(3) 2-C-Methyl-D-erythritol 4-phosphate <=> 4-(Cytidine 5'-diphospho)-2-C-methyl-D-erythritol. 2-C-Methyl-D-erythritol 4-phosphate + CTP <=> 4-(Cytidine 5'-diphospho)-2-C-methyl-D-erythritol + Diphosphate (R05633, EC 2.7.7.60). Catalysed by 2-C-methyl-D-erythritol 4-phosphate cytidylyltransferase: ispD (LH390_09875).
(4) 4-(Cytidine 5'-diphospho)-2-C-methyl-D-erythritol <=> 2-Phospho-4-(cytidine 5'-diphospho)-2-C-methyl-D-erythritol. 4-(Cytidine 5'-diphospho)-2-C-methyl-D-erythritol + ATP <=> 2-Phospho-4-(cytidine 5'-diphospho)-2-C-methyl-D-erythritol + ADP (R05634, EC 2.7.1.148). Catalysed by 4-diphosphocytidyl-2-C-methyl-D-erythritol kinase: LH390_03455.
(5) 2-Phospho-4-(cytidine 5'-diphospho)-2-C-methyl-D-erythritol <=> 2-C-Methyl-D-erythritol 2,4-cyclodiphosphate. 2-Phospho-4-(cytidine 5'-diphospho)-2-C-methyl-D-erythritol <=> 2-C-Methyl-D-erythritol 2,4-cyclodiphosphate + CMP (R05637, EC 4.6.1.12). Catalysed by 2-C-methyl-D-erythritol 2,4-cyclodiphosphate synthase: ispF (LH390_09870).
(6) 2-C-Methyl-D-erythritol 2,4-cyclodiphosphate <=> 1-Hydroxy-2-methyl-2-butenyl 4-diphosphate. 2-C-Methyl-D-erythritol 2,4-cyclodiphosphate + 2 Reduced ferredoxin <=> 1-Hydroxy-2-methyl-2-butenyl 4-diphosphate + H2O + 2 Oxidized ferredoxin (R08689, EC 1.17.7.1). Catalysed by (E)-4-hydroxy-3-methylbut-2-enyl-diphosphate synthase: ispG (LH390_07010). Alternatively: 1-Hydroxy-2-methyl-2-butenyl 4-diphosphate + H2O + Oxidized flavodoxin <=> 2-C-Methyl-D-erythritol 2,4-cyclodiphosphate + Reduced flavodoxin (R10859, EC 1.17.7.3). Catalysed by (E)-4-hydroxy-3-methylbut-2-enyl-diphosphate synthase: ispG.
(7) 1-Hydroxy-2-methyl-2-butenyl 4-diphosphate <=> Isopentenyl diphosphate. 1-Hydroxy-2-methyl-2-butenyl 4-diphosphate + 2 Reduced ferredoxin + 2 H+ <=> Isopentenyl diphosphate + 2 Oxidized ferredoxin + H2O (R05884, EC 1.17.7.4). Catalysed by 4-hydroxy-3-methylbut-2-en-1-yl diphosphate reductase: LH390_03965.
(8) Isopentenyl diphosphate <=> Dimethylallyl diphosphate (R01123, EC 5.3.3.2). Catalysed by isopentenyl-diphosphate Delta-isomerase: idi (LH390_08210).

Shikimate pathway, phosphoenolpyruvate + erythrose-4P => chorismate (module M00022, complete in this genome)
(1) Phosphoenolpyruvate + D-Erythrose 4-phosphate <=> 2-Dehydro-3-deoxy-D-arabino-heptonate 7-phosphate. Phosphoenolpyruvate + D-Erythrose 4-phosphate + H2O <=> 2-Dehydro-3-deoxy-D-arabino-heptonate 7-phosphate + Orthophosphate (R01826, EC 2.5.1.54). Catalysed by 3-deoxy-7-phosphoheptulonate synthase: LH390_07700.
(2) 2-Dehydro-3-deoxy-D-arabino-heptonate 7-phosphate <=> 3-Dehydroquinate. 2-Dehydro-3-deoxy-D-arabino-heptonate 7-phosphate <=> 3-Dehydroquinate + Orthophosphate (R03083, EC 4.2.3.4). Catalysed by 3-dehydroquinate synthase: aroB (LH390_06265).
(3) 3-Dehydroquinate <=> 3-Dehydroshikimate. 3-Dehydroquinate <=> 3-Dehydroshikimate + H2O (R03084, EC 4.2.1.10). Catalysed by 3-dehydroquinate dehydratase II: aroQ (LH390_06260).
(4) 3-Dehydroshikimate <=> Shikimate. Reaction R02413.
(5) Shikimate <=> Shikimate 3-phosphate. ATP + Shikimate <=> ADP + Shikimate 3-phosphate (R02412, EC 2.7.1.71). Catalysed by shikimate kinase: LH390_06270.
(6) Shikimate 3-phosphate <=> 5-O-(1-Carboxyvinyl)-3-phosphoshikimate. Phosphoenolpyruvate + Shikimate 3-phosphate <=> Orthophosphate + 5-O-(1-Carboxyvinyl)-3-phosphoshikimate (R03460, EC 2.5.1.19). Catalysed by 3-phosphoshikimate 1-carboxyvinyltransferase: aroA (LH390_02845).
(7) 5-O-(1-Carboxyvinyl)-3-phosphoshikimate <=> Chorismate. 5-O-(1-Carboxyvinyl)-3-phosphoshikimate <=> Chorismate + Orthophosphate (R01714, EC 4.2.3.5). Catalysed by chorismate synthase: aroC (LH390_06275).

Tryptophan biosynthesis, chorismate => tryptophan (module M00023, complete in this genome)
(1) Chorismate <=> Anthranilate. Chorismate + Ammonia <=> Anthranilate + Pyruvate + H2O (R00985, EC 4.1.3.27). Catalysed by anthranilate synthase component I: LH390_11390; anthranilate synthase component II: LH390_11395. Alternatively: Chorismate + L-Glutamine <=> Anthranilate + Pyruvate + L-Glutamate (R00986, EC 4.1.3.27). Catalysed by anthranilate synthase component I: LH390_11390; anthranilate synthase component II: LH390_11395.
(2) Anthranilate <=> N-(5-Phospho-D-ribosyl)anthranilate. N-(5-Phospho-D-ribosyl)anthranilate + Diphosphate <=> Anthranilate + 5-Phospho-alpha-D-ribose 1-diphosphate (R01073, EC 2.4.2.18). Catalysed by anthranilate phosphoribosyltransferase: trpD (LH390_11400).
(3) N-(5-Phospho-D-ribosyl)anthranilate <=> 1-(2-Carboxyphenylamino)-1-deoxy-D-ribulose 5-phosphate (R03509, EC 5.3.1.24). Catalysed by indole-3-glycerol phosphate synthase / phosphoribosylanthranilate isomerase: trpCF (LH390_11405); phosphoribosyl isomerase A: priA.
(4) 1-(2-Carboxyphenylamino)-1-deoxy-D-ribulose 5-phosphate <=> Indoleglycerol phosphate. 1-(2-Carboxyphenylamino)-1-deoxy-D-ribulose 5-phosphate <=> Indoleglycerol phosphate + CO2 + H2O (R03508, EC 4.1.1.48). Catalysed by indole-3-glycerol phosphate synthase: LH390_07300; indole-3-glycerol phosphate synthase / phosphoribosylanthranilate isomerase: trpCF.
(5) Indoleglycerol phosphate <=> L-Tryptophan. L-Serine + Indoleglycerol phosphate <=> L-Tryptophan + D-Glyceraldehyde 3-phosphate + H2O (R02722, EC 4.2.1.20). Catalysed by tryptophan synthase alpha chain: trpA (LH390_11415); tryptophan synthase beta chain: trpB (LH390_11410).

Threonine biosynthesis, aspartate => homoserine => threonine (module M00018, complete in this genome)
(1) L-Aspartate <=> 4-Phospho-L-aspartate. ATP + L-Aspartate <=> ADP + 4-Phospho-L-aspartate (R00480, EC 2.7.2.4). Catalysed by aspartate kinase: LH390_00820.
(2) 4-Phospho-L-aspartate <=> L-Aspartate 4-semialdehyde. L-Aspartate 4-semialdehyde + Orthophosphate + NADP+ <=> 4-Phospho-L-aspartate + NADPH + H+ (R02291, EC 1.2.1.11). Catalysed by aspartate-semialdehyde dehydrogenase: LH390_00825.
(3) L-Aspartate 4-semialdehyde <=> L-Homoserine. L-Homoserine + NAD+ <=> L-Aspartate 4-semialdehyde + NADH + H+ (R01773, EC 1.1.1.3). Catalysed by homoserine dehydrogenase: LH390_04670. Alternatively: L-Homoserine + NADP+ <=> L-Aspartate 4-semialdehyde + NADPH + H+ (R01775, EC 1.1.1.3). Catalysed by homoserine dehydrogenase: LH390_04670.
(4) L-Homoserine <=> O-Phospho-L-homoserine. ATP + L-Homoserine <=> ADP + O-Phospho-L-homoserine (R01771, EC 2.7.1.39). Catalysed by homoserine kinase: thrB (LH390_04675).
(5) O-Phospho-L-homoserine <=> L-Threonine. O-Phospho-L-homoserine + H2O <=> L-Threonine + Orthophosphate (R01466, EC 4.2.3.1). Catalysed by threonine synthase: thrC (LH390_07895).

Leucine biosynthesis, 2-oxoisovalerate => 2-oxoisocaproate (module M00432, complete in this genome)
(1) 3-Methyl-2-oxobutanoic acid + Acetyl-CoA <=> alpha-Isopropylmalate. alpha-Isopropylmalate + CoA <=> Acetyl-CoA + 3-Methyl-2-oxobutanoic acid + H2O (R01213, EC 2.3.3.13). Catalysed by 2-isopropylmalate synthase: leuA (LH390_00805).
(2) alpha-Isopropylmalate <=> (2R,3S)-3-Isopropylmalate. alpha-Isopropylmalate <=> 2-Isopropylmaleate + H2O (R03968, EC 4.2.1.33). Catalysed by 3-isopropylmalate/(R)-2-methylmalate dehydratase large subunit: leuC (LH390_05160); 3-isopropylmalate/(R)-2-methylmalate dehydratase small subunit: leuD (LH390_05165). Then: (2R,3S)-3-Isopropylmalate <=> 2-Isopropylmaleate + H2O (R04001, EC 4.2.1.33). Catalysed by 3-isopropylmalate/(R)-2-methylmalate dehydratase large subunit: leuC; 3-isopropylmalate/(R)-2-methylmalate dehydratase small subunit: leuD.
(3) (2R,3S)-3-Isopropylmalate => 4-Methyl-2-oxopentanoate. (2R,3S)-3-Isopropylmalate + NAD+ <=> (2S)-2-Isopropyl-3-oxosuccinate + NADH + H+ (R04426, EC 1.1.1.85). Catalysed by 3-isopropylmalate dehydrogenase: LH390_05085. Then: 4-Methyl-2-oxopentanoate + CO2 <=> (2S)-2-Isopropyl-3-oxosuccinate (R01652). Non-enzymatic.

dTDP-L-Rha biosynthesis, Glc-1P => dTDP-L-Rha (module M00793, complete in this genome)
(1) D-Glucose 1-phosphate <=> dTDP-glucose. dTTP + D-Glucose 1-phosphate <=> Diphosphate + dTDP-glucose (R02328, EC 2.7.7.24). Catalysed by glucose-1-phosphate thymidylyltransferase: rfbA (LH390_01455).
(2) dTDP-glucose <=> dTDP-4-oxo-6-deoxy-D-glucose. dTDP-glucose <=> dTDP-4-oxo-6-deoxy-D-glucose + H2O (R06513, EC 4.2.1.46). Catalysed by dTDP-glucose 4,6-dehydratase: rfbB (LH390_01445).
(3) dTDP-4-oxo-6-deoxy-D-glucose <=> dTDP-4-dehydro-beta-L-rhamnose (R06514, EC 5.1.3.13). Catalysed by dTDP-4-dehydrorhamnose 3,5-epimerase: rfbC (LH390_01450).
(4) dTDP-4-dehydro-beta-L-rhamnose <=> dTDP-L-rhamnose. dTDP-L-rhamnose + NADP+ <=> dTDP-4-dehydro-beta-L-rhamnose + NADPH + H+ (R02777, EC 1.1.1.133). Catalysed by dTDP-4-dehydrorhamnose reductase: rfbD (LH390_02730).

C10-C20 isoprenoid biosynthesis, bacteria (module M00364, complete in this genome)
(1) Dimethylallyl diphosphate + Isopentenyl diphosphate <=> Geranyl diphosphate. Dimethylallyl diphosphate + Isopentenyl diphosphate <=> Diphosphate + Geranyl diphosphate (R01658, EC 2.5.1.1). Catalysed by geranylgeranyl diphosphate synthase, type I: LH390_07670.
(2) Geranyl diphosphate + Isopentenyl diphosphate <=> trans,trans-Farnesyl diphosphate. Geranyl diphosphate + Isopentenyl diphosphate <=> Diphosphate + trans,trans-Farnesyl diphosphate (R02003, EC 2.5.1.10). Catalysed by geranylgeranyl diphosphate synthase, type I: LH390_07670.
(3) trans,trans-Farnesyl diphosphate + Isopentenyl diphosphate <=> Geranylgeranyl diphosphate. trans,trans-Farnesyl diphosphate + Isopentenyl diphosphate <=> Diphosphate + Geranylgeranyl diphosphate (R02061, EC 2.5.1.29). Catalysed by geranylgeranyl diphosphate synthase, type I: LH390_07670.

Cysteine biosynthesis, serine => cysteine (module M00021, complete in this genome)
(1) L-Serine <=> O-Acetyl-L-serine. L-Serine + Acetyl-CoA <=> O-Acetyl-L-serine + CoA (R00586, EC 2.3.1.30). Catalysed by serine O-acetyltransferase: cysE (LH390_09425).
(2) O-Acetyl-L-serine + Hydrogen sulfide <=> L-Cysteine. O-Acetyl-L-serine + Hydrogen sulfide <=> L-Cysteine + Acetate (R00897, EC 2.5.1.47). Catalysed by cysteine synthase: cysK (LH390_09420).

Heme biosynthesis, plants and bacteria, glutamate => heme (module M00121, partly present)
(1) L-Glutamate <=> L-Glutamyl-tRNA(Glu). tRNA(Glu) + L-Glutamate + ATP <=> L-Glutamyl-tRNA(Glu) + Diphosphate + AMP (R05578, EC 6.1.1.17). Catalysed by glutamyl-tRNA synthetase: gluQRS (LH390_00700), gltX (LH390_05115).
(2) L-Glutamyl-tRNA(Glu) <=> (S)-4-Amino-5-oxopentanoate. L-Glutamyl-tRNA(Glu) + NADPH + H+ <=> (S)-4-Amino-5-oxopentanoate + tRNA(Glu) + NADP+ (R04109, EC 1.2.1.70). Catalysed by glutamyl-tRNA reductase: LH390_01300.
(3) (S)-4-Amino-5-oxopentanoate <=> 5-Aminolevulinate. 5-Aminolevulinate <=> (S)-4-Amino-5-oxopentanoate (R02272, EC 5.4.3.8). Catalysed by glutamate-1-semialdehyde 2,1-aminomutase: hemL (LH390_01400).
(4) 5-Aminolevulinate <=> Porphobilinogen. 2 5-Aminolevulinate <=> Porphobilinogen + 2 H2O (R00036, EC 4.2.1.24). Catalysed by porphobilinogen synthase: hemB (LH390_01320).
(5) Porphobilinogen <=> Hydroxymethylbilane. 4 Porphobilinogen + H2O <=> Hydroxymethylbilane + 4 Ammonia (R00084, EC 2.5.1.61). Catalysed by hydroxymethylbilane synthase: hemC (LH390_01305).
(6) Hydroxymethylbilane <=> Uroporphyrinogen III. Hydroxymethylbilane <=> Uroporphyrinogen III + H2O (R03165, EC 4.2.1.75). Catalysed by uroporphyrinogen III methyltransferase / synthase: LH390_01315.
(7) Uroporphyrinogen III <=> Coproporphyrinogen III. Uroporphyrinogen III <=> Coproporphyrinogen III + 4 CO2 (R03197, EC 4.1.1.37). Catalysed by uroporphyrinogen decarboxylase: hemE (LH390_01340).
(8) Coproporphyrinogen III <=> Protoporphyrinogen IX. Reaction R03220 or R06895.
(9) Protoporphyrinogen IX <=> Protoporphyrin. Protoporphyrinogen IX + 3 Oxygen <=> Protoporphyrin + 3 Hydrogen peroxide (R03222, EC 1.3.3.4). Catalysed by protoporphyrinogen/coproporphyrinogen III oxidase: LH390_01345.
(10) Protoporphyrin <=> Heme. Protoporphyrin + Fe2+ <=> Heme + 2 H+ (R00310, EC 4.98.1.1). Catalysed by protoporphyrin/coproporphyrin ferrochelatase: LH390_05940.

Riboflavin biosynthesis, plants and bacteria, GTP => riboflavin/FMN/FAD (module M00125, partly present)
(1) GTP <=> 2,5-Diamino-6-(5-phospho-D-ribosylamino)pyrimidin-4(3H)-one. GTP + 4 H2O <=> Formate + 2,5-Diamino-6-(5-phospho-D-ribosylamino)pyrimidin-4(3H)-one + 2 Orthophosphate (R00425, EC 3.5.4.25). Catalysed by 3,4-dihydroxy 2-butanone 4-phosphate synthase / GTP cyclohydrolase II: LH390_06155.
(2) 2,5-Diamino-6-(5-phospho-D-ribosylamino)pyrimidin-4(3H)-one <=> 5-Amino-6-(5'-phosphoribosylamino)uracil. 2,5-Diamino-6-(5-phospho-D-ribosylamino)pyrimidin-4(3H)-one + H2O <=> 5-Amino-6-(5'-phosphoribosylamino)uracil + Ammonia (R03459, EC 3.5.4.26). Catalysed by diaminohydroxyphosphoribosylaminopyrimidine deaminase / 5-amino-6-(5-phosphoribosylamino)uracil reductase: ribD (LH390_06165).
(3) 5-Amino-6-(5'-phosphoribosylamino)uracil <=> 5-Amino-6-(5'-phospho-D-ribitylamino)uracil. 5-Amino-6-(5'-phospho-D-ribitylamino)uracil + NADP+ <=> 5-Amino-6-(5'-phosphoribosylamino)uracil + NADPH + H+ (R03458, EC 1.1.1.193). Catalysed by diaminohydroxyphosphoribosylaminopyrimidine deaminase / 5-amino-6-(5-phosphoribosylamino)uracil reductase: ribD.
(4) 5-Amino-6-(5'-phospho-D-ribitylamino)uracil <=> 5-Amino-6-(1-D-ribitylamino)uracil. Reaction R07280.
(5) New starting compound: D-Ribulose 5-phosphate <=> L-3,4-Dihydroxybutan-2-one 4-phosphate. D-Ribulose 5-phosphate <=> L-3,4-Dihydroxybutan-2-one 4-phosphate + Formate (R07281, EC 4.1.99.12). Catalysed by 3,4-dihydroxy 2-butanone 4-phosphate synthase / GTP cyclohydrolase II: LH390_06155.
(6) 5-Amino-6-(1-D-ribitylamino)uracil + L-3,4-Dihydroxybutan-2-one 4-phosphate <=> 6,7-Dimethyl-8-(D-ribityl)lumazine. 5-Amino-6-(1-D-ribitylamino)uracil + L-3,4-Dihydroxybutan-2-one 4-phosphate <=> 6,7-Dimethyl-8-(D-ribityl)lumazine + 2 H2O + Orthophosphate (R04457, EC 2.5.1.78). Catalysed by 6,7-dimethyl-8-ribityllumazine synthase: ribH (LH390_06150).
(7) 6,7-Dimethyl-8-(D-ribityl)lumazine <=> Riboflavin. 2 6,7-Dimethyl-8-(D-ribityl)lumazine <=> Riboflavin + 5-Amino-6-(1-D-ribitylamino)uracil (R00066, EC 2.5.1.9). Catalysed by riboflavin synthase: LH390_06160.
(8) Riboflavin <=> FMN. ATP + Riboflavin <=> ADP + FMN (R00549, EC 2.7.1.26). Catalysed by riboflavin kinase / FMN adenylyltransferase: LH390_06855.
(9) FMN <=> FAD. ATP + FMN <=> Diphosphate + FAD (R00161, EC 2.7.7.2). Catalysed by riboflavin kinase / FMN adenylyltransferase: LH390_06855.

Lysine biosynthesis, DAP aminotransferase pathway, aspartate => lysine (module M00527, partly present)
(1) L-Aspartate <=> 4-Phospho-L-aspartate. Reaction R00480 (LH390_00820), as in step 1 of module M00018.
(2) 4-Phospho-L-aspartate <=> L-Aspartate 4-semialdehyde. Reaction R02291 (LH390_00825), as in step 2 of module M00018.
(3) L-Aspartate 4-semialdehyde <=> (2S,4S)-4-Hydroxy-2,3,4,5-tetrahydrodipicolinate. L-Aspartate 4-semialdehyde + Pyruvate <=> (2S,4S)-4-Hydroxy-2,3,4,5-tetrahydrodipicolinate + H2O (R10147, EC 4.3.3.7). Catalysed by 4-hydroxy-tetrahydrodipicolinate synthase: dapA (LH390_06815), LH390_09830.
(4) (2S,4S)-4-Hydroxy-2,3,4,5-tetrahydrodipicolinate <=> 2,3,4,5-Tetrahydrodipicolinate. 2,3,4,5-Tetrahydrodipicolinate + NAD+ + H2O <=> (2S,4S)-4-Hydroxy-2,3,4,5-tetrahydrodipicolinate + NADH + H+ (R04198, EC 1.17.1.8). Catalysed by 4-hydroxy-tetrahydrodipicolinate reductase: dapB (LH390_06825). Alternatively: 2,3,4,5-Tetrahydrodipicolinate + NADP+ + H2O <=> (2S,4S)-4-Hydroxy-2,3,4,5-tetrahydrodipicolinate + NADPH + H+ (R04199, EC 1.17.1.8). Catalysed by 4-hydroxy-tetrahydrodipicolinate reductase: dapB.
(5) 2,3,4,5-Tetrahydrodipicolinate <=> LL-2,6-Diaminoheptanedioate. Reaction R07613.
(6) LL-2,6-Diaminoheptanedioate <=> meso-2,6-Diaminoheptanedioate (R02735, EC 5.1.1.7). Catalysed by diaminopimelate epimerase: dapF (LH390_06710).
(7) meso-2,6-Diaminoheptanedioate <=> L-Lysine. meso-2,6-Diaminoheptanedioate <=> L-Lysine + CO2 (R00451, EC 4.1.1.20). Catalysed by diaminopimelate decarboxylase: lysA (LH390_04665).

Menaquinone biosynthesis, chorismate (+ polyprenyl-PP) => menaquinol (module M00116, partly present)
(1) Chorismate <=> Isochorismate (R01717, EC 5.4.4.2). Catalysed by isochorismate synthase: LH390_01905, LH390_05110.
(2) Isochorismate <=> 2-Succinyl-5-enolpyruvyl-6-hydroxy-3-cyclohexene-1-carboxylate. Isochorismate + 2-Oxoglutarate <=> 2-Succinyl-5-enolpyruvyl-6-hydroxy-3-cyclohexene-1-carboxylate + CO2 (R08165, EC 2.2.1.9). Catalysed by 2-succinyl-5-enolpyruvyl-6-hydroxy-3-cyclohexene-1-carboxylate synthase: menD (LH390_01580).
(3) 2-Succinyl-5-enolpyruvyl-6-hydroxy-3-cyclohexene-1-carboxylate <=> (1R,6R)-6-Hydroxy-2-succinylcyclohexa-2,4-diene-1-carboxylate. Reaction R08166.
(4) (1R,6R)-6-Hydroxy-2-succinylcyclohexa-2,4-diene-1-carboxylate <=> 2-Succinylbenzoate. 2-Succinylbenzoate + H2O <=> (1R,6R)-6-Hydroxy-2-succinylcyclohexa-2,4-diene-1-carboxylate (R04031, EC 4.2.1.113). Catalysed by o-succinylbenzoate synthase: LH390_01545.
(5) 2-Succinylbenzoate <=> 2-Succinylbenzoyl-CoA. ATP + 2-Succinylbenzoate + CoA <=> AMP + Diphosphate + 2-Succinylbenzoyl-CoA (R04030, EC 6.2.1.26). Catalysed by o-succinylbenzoate---CoA ligase: menE (LH390_01495).
(6) 2-Succinylbenzoyl-CoA <=> 1,4-Dihydroxy-2-naphthoyl-CoA. 2-Succinylbenzoyl-CoA <=> 1,4-Dihydroxy-2-naphthoyl-CoA + H2O (R07263, EC 4.1.3.36). Catalysed by naphthoate synthase: LH390_01540.
(7) 1,4-Dihydroxy-2-naphthoyl-CoA <=> 1,4-Dihydroxy-2-naphthoate. Reaction R07262.
(8) 1,4-Dihydroxy-2-naphthoate + all-trans-Polyprenyl diphosphate <=> Demethylmenaquinol. all-trans-Polyprenyl diphosphate + 1,4-Dihydroxy-2-naphthoate <=> Demethylmenaquinol + Diphosphate + CO2 (R10757, EC 2.5.1.74). Catalysed by 1,4-dihydroxy-2-naphthoate polyprenyltransferase: LH390_01485.
(9) Demethylmenaquinol <=> Menaquinol. Demethylmenaquinol + S-Adenosyl-L-methionine <=> Menaquinol + S-Adenosyl-L-homocysteine (R09736, EC 2.1.1.163). Catalysed by demethylmenaquinone methyltransferase / 2-methoxy-6-polyprenyl-1,4-benzoquinol methylase: LH390_01595.

Ornithine-ammonia cycle (module M00978, partly present)
(1) Ammonia <=> L-Glutamine. ATP + L-Glutamate + Ammonia <=> ADP + Orthophosphate + L-Glutamine (R00253, EC 6.3.1.2). Catalysed by glutamine synthetase: glnA (LH390_07855), LH390_07925.
(2) L-Glutamine <=> Carbamoyl phosphate. 2 ATP + L-Glutamine + HCO3- + H2O <=> 2 ADP + Orthophosphate + L-Glutamate + Carbamoyl phosphate (R00575, EC 6.3.5.5). Catalysed by carbamoyl-phosphate synthase large subunit: carB (LH390_06225); carbamoyl-phosphate synthase small subunit: carA (LH390_06230).
(3) Carbamoyl phosphate <=> L-Citrulline. Carbamoyl phosphate + L-Ornithine <=> Orthophosphate + L-Citrulline (R01398, EC 2.1.3.3). Catalysed by ornithine carbamoyltransferase: argF (LH390_09970).
(4) L-Citrulline <=> N-(L-Arginino)succinate. ATP + L-Citrulline + L-Aspartate <=> AMP + Diphosphate + N-(L-Arginino)succinate (R01954, EC 6.3.4.5). Catalysed by argininosuccinate synthase: LH390_05395.
(5) N-(L-Arginino)succinate <=> L-Arginine. N-(L-Arginino)succinate <=> Fumarate + L-Arginine (R01086, EC 4.3.2.1). Catalysed by argininosuccinate lyase: argH (LH390_05400).
(6) L-Arginine <=> CO2 + Ammonia. Reaction R13308.

Glyoxylate cycle (module M00012, partly present)
(1) Acetyl-CoA + Oxaloacetate <=> Citrate. Citrate + CoA <=> Acetyl-CoA + H2O + Oxaloacetate (R00351, EC 2.3.3.1, 2.3.3.5). Catalysed by citrate synthase: LH390_03175; 2-methylcitrate synthase: LH390_02640.
(2) Citrate <=> cis-Aconitate. Citrate <=> cis-Aconitate + H2O (R01325, EC 4.2.1.3). Catalysed by aconitate hydratase: can (LH390_05955).
(3) cis-Aconitate <=> Isocitrate. Isocitrate <=> cis-Aconitate + H2O (R01900, EC 4.2.1.3). Catalysed by aconitate hydratase: can.
(4) Isocitrate <=> Glyoxylate. Reaction R00479.
(5) Acetyl-CoA + Glyoxylate => (S)-Malate. Reaction R00472 or R00473 then R10612.
(6) (S)-Malate <=> Oxaloacetate. (S)-Malate + NAD+ <=> Oxaloacetate + NADH + H+ (R00342, EC 1.1.1.37). Catalysed by malate dehydrogenase: LH390_08595.

C5 isoprenoid biosynthesis, mevalonate pathway (module M00095, partly present)
(1) Acetyl-CoA <=> Acetoacetyl-CoA. Reaction R00238.
(2) Acetoacetyl-CoA + Acetyl-CoA <=> (S)-3-Hydroxy-3-methylglutaryl-CoA. Reaction R01978.
(3) (S)-3-Hydroxy-3-methylglutaryl-CoA <=> (R)-Mevalonate. Reaction R02082.
(4) (R)-Mevalonate <=> (R)-5-Phosphomevalonate. ATP + (R)-Mevalonate <=> ADP + (R)-5-Phosphomevalonate (R02245, EC 2.7.1.36). Catalysed by mevalonate kinase: mvk (LH390_03785).
(5) (R)-5-Phosphomevalonate <=> (R)-5-Diphosphomevalonate. ATP + (R)-5-Phosphomevalonate <=> ADP + (R)-5-Diphosphomevalonate (R03245, EC 2.7.4.2). Catalysed by phosphomevalonate kinase: LH390_03795.
(6) (R)-5-Diphosphomevalonate <=> Isopentenyl diphosphate. ATP + (R)-5-Diphosphomevalonate <=> ADP + Orthophosphate + Isopentenyl diphosphate + CO2 (R01121, EC 4.1.1.33). Catalysed by diphosphomevalonate decarboxylase: mvaD (LH390_03790).
(7) Isopentenyl diphosphate <=> Dimethylallyl diphosphate. Reaction R01123 (idi), as in step 8 of module M00096.

Phenylalanine biosynthesis, chorismate => phenylpyruvate => phenylalanine (module M00024, partly present)
(1) Chorismate <=> Prephenate (R01715, EC 5.4.99.5). Catalysed by chorismate mutase: LH390_03250.
(2) Prephenate <=> Phenylpyruvate. Prephenate <=> Phenylpyruvate + H2O + CO2 (R01373, EC 4.2.1.51). Catalysed by prephenate dehydratase: pheA (LH390_10975).
(3) Phenylpyruvate <=> L-Phenylalanine. L-Phenylalanine + 2-Oxoglutarate <=> Phenylpyruvate + L-Glutamate (R00694, EC 2.6.1.9). Catalysed by histidinol-phosphate aminotransferase: hisC, LH390_07350.

Pantothenate biosynthesis, valine/L-aspartate => pantothenate (module M00119, partly present)
(1) L-Valine <=> 3-Methyl-2-oxobutanoic acid. Reaction R01214 (LH390_07800), as in step 5 of module M00019.
(2) 3-Methyl-2-oxobutanoic acid <=> 2-Dehydropantoate. 5,10-Methylenetetrahydrofolate + 3-Methyl-2-oxobutanoic acid + H2O <=> Tetrahydrofolate + 2-Dehydropantoate (R01226, EC 2.1.2.11). Catalysed by 3-methyl-2-oxobutanoate hydroxymethyltransferase: panB (LH390_08490).
(3) 2-Dehydropantoate <=> (R)-Pantoate. Reaction R02472.
(4) New starting compound: L-Aspartate <=> beta-Alanine. Reaction R00489.
(5) (R)-Pantoate + beta-Alanine <=> Pantothenate. ATP + (R)-Pantoate + beta-Alanine <=> AMP + Diphosphate + Pantothenate (R02473, EC 6.3.2.1). Catalysed by pantoate--beta-alanine ligase: panC (LH390_08495), LH390_10010.

Further reactions
* Hydrogen peroxide <=> Oxygen. 2 Hydrogen peroxide <=> Oxygen + 2 H2O (R00009, EC 1.11.1.6). Catalysed by catalase: LH390_00835.
* Glycine <=> L-Serine. 5,10-Methylenetetrahydrofolate + Glycine + H2O <=> Tetrahydrofolate + L-Serine (R00945, EC 2.1.2.1). Catalysed by glycine hydroxymethyltransferase: LH390_03890.
* Glycine <=> Ammonia. Glycine + Tetrahydrofolate + NAD+ <=> 5,10-Methylenetetrahydrofolate + Ammonia + CO2 + NADH + H+ (R01221, EC 1.4.1.27). Catalysed by glycine cleavage system P protein (glycine dehydrogenase): gcvP (LH390_07820); dihydrolipoyl dehydrogenase: lpdA (LH390_01130); glycine cleavage system T protein (aminomethyltransferase): gcvT (LH390_07825); glycine cleavage system H protein: gcvH (LH390_07830).
* 2-Methoxy-6-all-trans-polyprenyl-1,4-benzoquinol <=> 5-Methoxy-2-methyl-3-(all-trans-polyprenyl)benzene-1,4-diol. S-Adenosyl-L-methionine + 2-Methoxy-6-all-trans-polyprenyl-1,4-benzoquinol <=> S-Adenosyl-L-homocysteine + 5-Methoxy-2-methyl-3-(all-trans-polyprenyl)benzene-1,4-diol (R09737, EC 2.1.1.201). Catalysed by demethylmenaquinone methyltransferase / 2-methoxy-6-polyprenyl-1,4-benzoquinol methylase: LH390_01595.
* D-Fructose 6-phosphate <=> D-Mannose 6-phosphate. D-Mannose 6-phosphate <=> D-Fructose 6-phosphate (R00772, EC 5.3.1.8). Catalysed by mannose-6-phosphate isomerase: manA (LH390_02770).
* D-Mannose 6-phosphate <=> D-Mannose 1-phosphate (R01818, EC 5.4.2.8). Catalysed by phosphomannomutase: LH390_02760.
* D-Mannose 1-phosphate <=> GDP-mannose. GTP + D-Mannose 1-phosphate <=> Diphosphate + GDP-mannose (R00885, EC 2.7.7.13). Catalysed by mannose-1-phosphate guanylyltransferase: LH390_02740.
* Uroporphyrinogen III <=> Precorrin 2. 2 S-Adenosyl-L-methionine + Uroporphyrinogen III <=> 2 S-Adenosyl-L-homocysteine + Precorrin 2 (R03194, EC 2.1.1.107). Catalysed by uroporphyrin-III C-methyltransferase: cobA (LH390_06965); uroporphyrinogen III methyltransferase / synthase: LH390_01315.
* Indoleglycerol phosphate <=> Indole. Indoleglycerol phosphate <=> Indole + D-Glyceraldehyde 3-phosphate (R02340, EC 4.2.1.20). Catalysed by tryptophan synthase alpha chain: trpA; tryptophan synthase beta chain: trpB.
* L-Methionine <=> S-Adenosyl-L-methionine. Orthophosphate + Diphosphate + S-Adenosyl-L-methionine <=> ATP + L-Methionine + H2O (R00177, EC 2.5.1.6). Catalysed by S-adenosylmethionine synthetase: metK (LH390_06195).
* Fe-coproporphyrin III <=> Heme. Fe-coproporphyrin III + 2 Hydrogen peroxide <=> Heme + 2 CO2 + 4 H2O (R11522, EC 1.3.98.5). Catalysed by hydrogen peroxide-dependent heme synthase: LH390_06520.
* L-Arogenate <=> L-Phenylalanine. L-Arogenate <=> L-Phenylalanine + H2O + CO2 (R00691, EC 4.2.1.51). Catalysed by prephenate dehydratase: pheA.
* trans,trans-Farnesyl diphosphate <=> di-trans,poly-cis-Undecaprenyl diphosphate. trans,trans-Farnesyl diphosphate + 8 Isopentenyl diphosphate <=> di-trans,poly-cis-Undecaprenyl diphosphate + 8 Diphosphate (R06447, EC 2.5.1.31). Catalysed by undecaprenyl diphosphate synthase: LH390_08125.
* Acetyl-CoA <=> Malonyl-CoA. ATP + Acetyl-CoA + HCO3- <=> ADP + Orthophosphate + Malonyl-CoA (R00742, EC 6.4.1.2). Catalysed by acetyl-CoA/propionyl-CoA/long-chain acyl-CoA carboxylase, biotin carboxylase, biotin carboxyl carrier protein: LH390_02650, LH390_03555.
